Glycerophospholipid metabolism in Plesiomonas shigelloides 302-73 (part 2 of 2)
Subsystem of AGORA 1.03 Plesiomonas shigelloides 302-73, a genome-scale metabolic model of Plesiomonas shigelloides 302-73. It holds 182 reactions and 24 genes.

- H+ + Phosphatidylserine (14-methyl-hexadecanoyl, anteiso-C17) -> CO2 + Phosphatidylethanolamine (14-methyl-hexadecanoyl, anteiso-C17) in the cytosol. anteisoheptadecanoyl-phosphatidylserine decarboxylase, encoded by g.31988.CDS.1740 or g.31988.CDS.3241.
- Glycerol 3-phosphate + H+ + fa1coa,Iso-C14:0 CoA Isotetradecanoyl-CoA -> 1-isotetradecanoyl-sn-glycerol 3-phosphate (12-methyl-tridecanoyl, iso-C14) + CoA in the cytosol. isotetradecanoyl-glycerol-3-phosphate O-acyltransferase, encoded by g.31988.CDS.1684 or (g.31988.CDS.1300 and g.31988.CDS.2586).
- 1-isotetradecanoyl-sn-glycerol 3-phosphate (12-methyl-tridecanoyl, iso-C14) + fa1coa,Iso-C14:0 CoA Isotetradecanoyl-CoA -> CoA + H+ + 1,2-diisotetradecanoyl-sn-glycerol 3-phosphate (12-methyl-tridecanoyl, iso-C14) in the cytosol. isotetradecanoyl-1-acylglycerol-3-phosphate O-acyltransferase, encoded by g.31988.CDS.778.
- CTP + H+ + 1,2-diisotetradecanoyl-sn-glycerol 3-phosphate (12-methyl-tridecanoyl, iso-C14) -> CDP-1,2-diisotetradecanoylglycerol (12-methyl-tridecanoyl, iso-C14) + Diphosphate in the cytosol. isotetradecanoyl-phosphatidate cytidylyltransferase, encoded by g.31988.CDS.2291.
- CDP-1,2-diisotetradecanoylglycerol (12-methyl-tridecanoyl, iso-C14) + Glycerol 3-phosphate -> CMP + H+ + Phosphatidylglycerophosphate (12-methyltridecanoyl, iso-C14) in the cytosol. isotetradecanoyl-CDPdiacylglycerolsn-glycerol-3-phosphate 3-phosphatidyltransferase, encoded by g.31988.CDS.111.
- H2O + Phosphatidylglycerophosphate (12-methyltridecanoyl, iso-C14) -> Phosphatidylglycerol (12-methyltridecanoyl, iso-C14) + phosphate in the cytosol. isotetradecanoyl-Phosphatidylglycerophosphate phosphohydrolase, encoded by g.31988.CDS.1955.
- CDP-1,2-diisotetradecanoylglycerol (12-methyl-tridecanoyl, iso-C14) + L-serine -> CMP + H+ + Phosphatidylserine (12-methyl-tridecanoyl, iso-C14) in the cytosol. isotetradecanoyl-CDPdiacylglycerol-serine O-phosphatidyltransferase, encoded by g.31988.CDS.457.
- H+ + Phosphatidylserine (12-methyl-tridecanoyl, iso-C14) -> CO2 + Phosphatidylethanolamine (12-methyl-tridecanoyl, iso-C14) in the cytosol. isotetradecanoyl-phosphatidylserine decarboxylase, encoded by g.31988.CDS.3241 or g.31988.CDS.1740.
- Glycerol 3-phosphate + H+ + fa3coa,Iso-C15:0 CoA Isopentadecanoyl-CoA -> 1-isopentadecanoyl-sn-glycerol 3-phosphate (13-methyl-tetradecanoyl, iso-C15) + CoA in the cytosol. isopentadecanoyl-glycerol-3-phosphate O-acyltransferase, encoded by g.31988.CDS.1684 or (g.31988.CDS.2586 and g.31988.CDS.1300).
- 1-isopentadecanoyl-sn-glycerol 3-phosphate (13-methyl-tetradecanoyl, iso-C15) + fa3coa,Iso-C15:0 CoA Isopentadecanoyl-CoA -> CoA + H+ + 1,2-diisopentadecanoyl-sn-glycerol 3-phosphate (13-methyl-tetradecanoyl, iso-C15) in the cytosol. isopentadecanoyl-1-acylglycerol-3-phosphate O-acyltransferase, encoded by g.31988.CDS.778.
- CTP + H+ + 1,2-diisopentadecanoyl-sn-glycerol 3-phosphate (13-methyl-tetradecanoyl, iso-C15) -> CDP-1,2-diisopentadecanoylglycerol (13-methyl-tetradecanoyl, iso-C15) + Diphosphate in the cytosol. isopentadecanoyl-phosphatidate cytidylyltransferase, encoded by g.31988.CDS.2291.
- CDP-1,2-diisopentadecanoylglycerol (13-methyl-tetradecanoyl, iso-C15) + Glycerol 3-phosphate -> CMP + H+ + Phosphatidylglycerophosphate (13-methyltetradecanoyl, iso-C15) in the cytosol. isopentadecanoyl-CDPdiacylglycerolsn-glycerol-3-phosphate 3-phosphatidyltransferase, encoded by g.31988.CDS.111.
- H2O + Phosphatidylglycerophosphate (13-methyltetradecanoyl, iso-C15) -> Phosphatidylglycerol (13-methyltetradecanoyl, iso-C15) + phosphate in the cytosol. isopentadecanoyl-Phosphatidylglycerophosphate phosphohydrolase, encoded by g.31988.CDS.1955.
- CDP-1,2-diisopentadecanoylglycerol (13-methyl-tetradecanoyl, iso-C15) + L-serine -> CMP + H+ + Phosphatidylserine (13-methyl-tetradecanoyl, iso-C15) in the cytosol. isopentadecanoyl-CDPdiacylglycerol-serine O-phosphatidyltransferase, encoded by g.31988.CDS.457.
- H+ + Phosphatidylserine (13-methyl-tetradecanoyl, iso-C15) -> CO2 + Phosphatidylethanolamine (13-methyl-tetradecanoyl, iso-C15) in the cytosol. isopentadecanoyl-phosphatidylserine decarboxylase, encoded by g.31988.CDS.3241 or g.31988.CDS.1740.
- Glycerol 3-phosphate + H+ + fa6coa,Iso-C16:0 CoA Isohexadecanoyl-CoA -> 1-isohexadecanoyl-sn-glycerol 3-phosphate (14-methyl-pentadecanoyl, iso-C16) + CoA in the cytosol. isohexadecanoyl-glycerol-3-phosphate O-acyltransferase, encoded by g.31988.CDS.1684 or (g.31988.CDS.1300 and g.31988.CDS.2586).
- 1-isohexadecanoyl-sn-glycerol 3-phosphate (14-methyl-pentadecanoyl, iso-C16) + fa6coa,Iso-C16:0 CoA Isohexadecanoyl-CoA -> CoA + H+ + 1,2-diisohexadecanoyl-sn-glycerol 3-phosphate (14-methyl-pentadecanoyl, iso-C16) in the cytosol. isohexadecanoyl-1-acylglycerol-3-phosphate O-acyltransferase, encoded by g.31988.CDS.778.
- CTP + H+ + 1,2-diisohexadecanoyl-sn-glycerol 3-phosphate (14-methyl-pentadecanoyl, iso-C16) -> CDP-1,2-diisohexadecanoylglycerol (14-methyl-pentadecanoyl, iso-C16) + Diphosphate in the cytosol. isohexadecanoyl-phosphatidate cytidylyltransferase, encoded by g.31988.CDS.2291.
- CDP-1,2-diisohexadecanoylglycerol (14-methyl-pentadecanoyl, iso-C16) + Glycerol 3-phosphate -> CMP + H+ + Phosphatidylglycerophosphate (14-methylpentadecanoyl, iso-C16) in the cytosol. isohexadecanoyl-CDPdiacylglycerolsn-glycerol-3-phosphate 3-phosphatidyltransferase, encoded by g.31988.CDS.111.
- H2O + Phosphatidylglycerophosphate (14-methylpentadecanoyl, iso-C16) -> Phosphatidylglycerol (14-methylpentadecanoyl, iso-C16) + phosphate in the cytosol. isohexadecanoyl-Phosphatidylglycerophosphate phosphohydrolase, encoded by g.31988.CDS.1955.
- CDP-1,2-diisohexadecanoylglycerol (14-methyl-pentadecanoyl, iso-C16) + L-serine -> CMP + H+ + Phosphatidylserine (14-methyl-pentadecanoyl, iso-C16) in the cytosol. isohexadecanoyl-CDPdiacylglycerol-serine O-phosphatidyltransferase, encoded by g.31988.CDS.457.
- H+ + Phosphatidylserine (14-methyl-pentadecanoyl, iso-C16) -> CO2 + Phosphatidylethanolamine (14-methyl-pentadecanoyl, iso-C16) in the cytosol. isohexadecanoyl-phosphatidylserine decarboxylase, encoded by g.31988.CDS.3241 or g.31988.CDS.1740.
- Glycerol 3-phosphate + fa11coa, Iso-C17:0 CoA Isoheptadecanoyl-CoA -> 1-isoheptadecanoyl-sn-glycerol 3-phosphate (15-methyl-hexadecanoyl, iso-C17) + CoA in the cytosol. isoheptadecanoyl-glycerol-3-phosphate O-acyltransferase, encoded by g.31988.CDS.1684 or (g.31988.CDS.1300 and g.31988.CDS.2586).
- 1-isoheptadecanoyl-sn-glycerol 3-phosphate (15-methyl-hexadecanoyl, iso-C17) + fa11coa, Iso-C17:0 CoA Isoheptadecanoyl-CoA -> CoA + 1,2-diisoheptadecanoyl-sn-glycerol 3-phosphate (15-methyl-hexadecanoyl, iso-C17) in the cytosol. isoheptadecanoyl-1-acylglycerol-3-phosphate O-acyltransferase, encoded by g.31988.CDS.778.
- CTP + H+ + 1,2-diisoheptadecanoyl-sn-glycerol 3-phosphate (15-methyl-hexadecanoyl, iso-C17) -> CDP-1,2-diisoheptadecanoylglycerol (15-methyl-hexadecanoyl, iso-C17) + Diphosphate in the cytosol. isoheptadecanoyl-phosphatidate cytidylyltransferase, encoded by g.31988.CDS.2291.
- CDP-1,2-diisoheptadecanoylglycerol (15-methyl-hexadecanoyl, iso-C17) + Glycerol 3-phosphate -> CMP + H+ + Phosphatidylglycerophosphate (15-methyl-hexadecanoyl, iso-C17) in the cytosol. isoheptadecanoyl-CDPdiacylglycerolsn-glycerol-3-phosphate 3-phosphatidyltransferase, encoded by g.31988.CDS.111.
- H2O + Phosphatidylglycerophosphate (15-methyl-hexadecanoyl, iso-C17) -> Phosphatidylglycerol (15-methyl-hexadecanoyl, iso-C17) + phosphate in the cytosol. isoheptadecanoyl-Phosphatidylglycerophosphate phosphohydrolase, encoded by g.31988.CDS.1955.
- CDP-1,2-diisoheptadecanoylglycerol (15-methyl-hexadecanoyl, iso-C17) + L-serine -> CMP + H+ + Phosphatidylserine (15-methyl-hexadecanoyl, iso-C17) in the cytosol. isoheptadecanoyl-CDPdiacylglycerol-serine O-phosphatidyltransferase, encoded by g.31988.CDS.457.
- H+ + Phosphatidylserine (15-methyl-hexadecanoyl, iso-C17) -> CO2 + Phosphatidylethanolamine (15-methyl-hexadecanoyl, iso-C17) in the cytosol. isoheptadecanoyl-phosphatidylserine decarboxylase, encoded by g.31988.CDS.1740 or g.31988.CDS.3241.
- Glycerol 3-phosphate + NAD+ <-> Dihydroxyacetone phosphate + H+ + NADH in the cytosol. Glycerol-3-Phosphate Dehydrogenase (NAD) (EC 1.1.1.8, 1.1.1.94), encoded by g.31988.CDS.3123 or g.31988.CDS.3123.
- Dihydroxyacetone phosphate + H2O -> glycerone + phosphate in the cytosol. Alkaline Phosphatase (EC 3.1.3, 3.1.3.1, 3.1.3.2), encoded by g.31988.CDS.320.
- Glycerol 3-phosphate + NADP+ <-> Dihydroxyacetone phosphate + H+ + NADPH in the cytosol. glycerol-3-phosphate dehydrogenase (NADP) (EC 1.1.1.94), encoded by g.31988.CDS.3123 or g.31988.CDS.3123.
- Glycerol 3-phosphate + Ubiquinone-8 -> Dihydroxyacetone phosphate + Ubiquinol-8 in the cytosol. glycerol-3-phosphate dehydrogenase (ubiquinone-8), encoded by g.31988.CDS.1885 or (g.31988.CDS.1268 and g.31988.CDS.1405).
- Glycerol 3-phosphate + Menaquinone 8 -> Dihydroxyacetone phosphate + Menaquinol 8 in the cytosol. glycerol-3-phosphate dehydrogenase (menaquinone-8), encoded by g.31988.CDS.1885 or (g.31988.CDS.1405 and g.31988.CDS.1268).
- 2-Demethylmenaquinone 8 + Glycerol 3-phosphate -> 2-Demethylmenaquinol 8 + Dihydroxyacetone phosphate in the cytosol. glycerol-3-phosphate dehydrogenase (demethylmenaquinone-8) (EC 1.1.99.5), encoded by g.31988.CDS.1885 or (g.31988.CDS.1405 and g.31988.CDS.1268).
- FAD + Glycerol 3-phosphate -> Dihydroxyacetone phosphate + FADH2 in the cytosol. glycerol 3 phosphate dehydrogenase FAD irreversible, encoded by g.31988.CDS.1405 or g.31988.CDS.1885 or g.31988.CDS.1268.
- CDP-1,2-ditetradecanoylglycerol + L-serine -> CMP + H+ + phosphatidylserine (ditetradecanoyl, n-C14:0) in the cytosol. Phosphatidylserine syntase (n-C14:0), encoded by g.31988.CDS.457.
- H+ + phosphatidylserine (ditetradecanoyl, n-C14:0) -> CO2 + phosphatidylethanolamine (ditetradecanoyl, n-C14:0) in the cytosol. Phosphatidylserine decarboxylase (n-C14:0), encoded by g.31988.CDS.3241 or g.31988.CDS.1740.
- 1,2-Diacyl-sn-glycerol (didodecanoyl, n-C12:0) + ATP -> ADP + H+ + 1,2-didodecanoyl-sn-glycerol 3-phosphate in the cytosol. diacylglycerol kinase (n-C12:0), encoded by g.31988.CDS.1065.
- 1,2-Diacyl-sn-glycerol (ditetradecanoyl, n-C14:0) + ATP -> ADP + H+ + 1,2-ditetradecanoyl-sn-glycerol 3-phosphate in the cytosol. diacylglycerol kinase (n-C14:0), encoded by g.31988.CDS.1065.
- 1,2-Diacyl-sn-glycerol (ditetradec-7-enoyl, n-C14:1) + ATP -> ADP + H+ + 1,2-ditetradec-7-enoyl-sn-glycerol 3-phosphate in the cytosol. diacylglycerol kinase (n-C14:1), encoded by g.31988.CDS.1065.
- 1,2-Diacyl-sn-glycerol (dihexadecanoyl, n-C16:0) + ATP -> ADP + H+ + 1,2-dihexadecanoyl-sn-glycerol 3-phosphate in the cytosol. diacylglycerol kinase (n-C16:0) (EC 2.7.1.107), encoded by g.31988.CDS.1065.
- 1,2-Diacyl-sn-glycerol (dihexadec-9-enoyl, n-C16:1) + ATP -> ADP + H+ + 1,2-dihexadec-9-enoyl-sn-glycerol 3-phosphate in the cytosol. diacylglycerol kinase (n-C16:1), encoded by g.31988.CDS.1065.
- 1,2-Diacyl-sn-glycerol (dioctadecanoyl, n-C18:0) + ATP -> ADP + H+ + 1,2-dioctadecanoyl-sn-glycerol 3-phosphate in the cytosol. diacylglycerol kinase (n-C18:0), encoded by g.31988.CDS.1065.
- 1,2-Diacyl-sn-glycerol (dioctadec-11-enoyl, n-C18:1) + ATP -> ADP + H+ + 1,2-dioctadec-11-enoyl-sn-glycerol 3-phosphate in the cytosol. diacylglycerol kinase (n-C18:1), encoded by g.31988.CDS.1065.
- sn-Glycero-3-phosphocholine + H2O -> Choline + Glycerol 3-phosphate + H+ in the cytosol. Glycerophosphodiester Phosphodiesterase (Glycerophosphocholine) (EC 3.1.4.2, 3.1.4.46), encoded by (g.31988.CDS.1656 or g.31988.CDS.1002) or g.31988.CDS.1044.
- 1,2-Dianteisoheptadecanoyl-sn-glycerol + ATP -> ADP + H+ + 1,2-dianteisoheptadecanoyl-sn-glycerol 3-phosphate (14-methyl-hexadecanoyl, anteiso-C17) in the cytosol. anteisoheptadecanoyl-Diacylglycerol kinase, encoded by g.31988.CDS.1065.
- 1,2-Dianteisopentadecanoyl-sn-glycerol + ATP -> ADP + H+ + 1,2-dianteisopentadecanoyl-sn-glycerol 3-phosphate (12-methyl-tetradecanoyl, anteiso-C15) in the cytosol. anteisopentadecanoyl-Diacylglycerol kinase, encoded by g.31988.CDS.1065.
- 1,2-Diisoheptadecanoyl-sn-glycerol + ATP -> ADP + H+ + 1,2-diisoheptadecanoyl-sn-glycerol 3-phosphate (15-methyl-hexadecanoyl, iso-C17) in the cytosol. isoheptadecanoyl-Diacylglycerol kinase, encoded by g.31988.CDS.1065.
- 1,2-Diisohexadecanoyl-sn-glycerol + ATP -> ADP + H+ + 1,2-diisohexadecanoyl-sn-glycerol 3-phosphate (14-methyl-pentadecanoyl, iso-C16) in the cytosol. isohexadecanoyl-Diacylglycerol kinase, encoded by g.31988.CDS.1065.
- 1,2-Diisopentadecanoyl-sn-glycerol + ATP -> ADP + H+ + 1,2-diisopentadecanoyl-sn-glycerol 3-phosphate (13-methyl-tetradecanoyl, iso-C15) in the cytosol. isopentadecanoyl-Diacylglycerol kinase, encoded by g.31988.CDS.1065.
- 1,2-Diisotetradecanoyl-sn-glycerol + ATP -> ADP + H+ + 1,2-diisotetradecanoyl-sn-glycerol 3-phosphate (12-methyl-tridecanoyl, iso-C14) in the cytosol. isotetradecanoyl-Diacylglycerol kinase, encoded by g.31988.CDS.1065.
- 1-Acyl-sn-glycero-3-phosphoethanolamine (n-C12:0) + H2O -> laurate + sn-Glycero-3-phosphoethanolamine + H+ in the cytosol. Lysophospholipase L1 (2-acylglycerophosphoethanolamine, n-C12:0), encoded by g.31988.CDS.1707.
- sn-Glycero-3-phosphoethanolamine + H2O -> Ethanolamine + Glycerol 3-phosphate + H+ in the cytosol. Glycerophosphodiester phosphodiesterase (Glycerophosphoethanolamine) (EC 3.1.4.2, 3.1.4.46), encoded by (g.31988.CDS.1656 or g.31988.CDS.1002) or g.31988.CDS.1044.
- 1-Acyl-sn-glycero-3-phosphoethanolamine (n-C14:0) + H2O -> sn-Glycero-3-phosphoethanolamine + H+ + tetradecanoate (n-C14:0) in the cytosol. Lysophospholipase L1 (2-acylglycerophosphoethanolamine, n-C14:0), encoded by g.31988.CDS.1707.
- 1-Acyl-sn-glycero-3-phosphoethanolamine (n-C14:1) + H2O -> sn-Glycero-3-phosphoethanolamine + H+ + tetradecenoate (n-C14:1) in the cytosol. Lysophospholipase L1 (2-acylglycerophosphoethanolamine, n-C14:1), encoded by g.31988.CDS.1707.
- 1-Acyl-sn-glycero-3-phosphoethanolamine (n-C16:0) + H2O -> sn-Glycero-3-phosphoethanolamine + H+ + Hexadecanoate (n-C16:0) in the cytosol. Lysophospholipase L1 (2-acylglycerophosphoethanolamine, n-C16:0), encoded by g.31988.CDS.1707.
- 1-Acyl-sn-glycero-3-phosphoethanolamine (n-C16:1) + H2O -> sn-Glycero-3-phosphoethanolamine + H+ + Hexadecenoate (n-C16:1) in the cytosol. Lysophospholipase L1 (2-acylglycerophosphoethanolamine, n-C16:1), encoded by g.31988.CDS.1707.
- 1-Acyl-sn-glycero-3-phosphoethanolamine (n-C18:0) + H2O -> sn-Glycero-3-phosphoethanolamine + H+ + octadecanoate (n-C18:0) in the cytosol. Lysophospholipase L1 (2-acylglycerophosphoethanolamine, n-C18:0), encoded by g.31988.CDS.1707.
- 1-Acyl-sn-glycero-3-phosphoethanolamine (n-C18:1) + H2O -> sn-Glycero-3-phosphoethanolamine + H+ + octadecenoate (n-C18:1) in the cytosol. Lysophospholipase L1 (2-acylglycerophosphoethanolamine, n-C18:1), encoded by g.31988.CDS.1707.
- 1-Acyl-sn-glycero-3-phosphoglycerol (n-C12:0) + H2O -> laurate + Glycerophosphoglycerol + H+ in the cytosol. Lysophospholipase L1 (2-acylglycerophosphoglycerol, n-C12:0), encoded by g.31988.CDS.1707.
- Glycerophosphoglycerol + H2O -> Glycerol 3-phosphate + Glycerol + H+ in the cytosol. Glycerophosphodiester phosphodiesterase (Glycerophosphoglycerol) (EC 3.1.4.46), encoded by (g.31988.CDS.1002 or g.31988.CDS.1656) or g.31988.CDS.1044.
- 1-Acyl-sn-glycero-3-phosphoglycerol (n-C14:0) + H2O -> Glycerophosphoglycerol + H+ + tetradecanoate (n-C14:0) in the cytosol. Lysophospholipase L1 (2-acylglycerophosphoglycerol, n-C14:0), encoded by g.31988.CDS.1707.
- 1-Acyl-sn-glycero-3-phosphoglycerol (n-C14:1) + H2O -> Glycerophosphoglycerol + H+ + tetradecenoate (n-C14:1) in the cytosol. Lysophospholipase L1 (2-acylglycerophosphoglycerol, n-C14:1), encoded by g.31988.CDS.1707.
- 1-Acyl-sn-glycero-3-phosphoglycerol (n-C16:0) + H2O -> Glycerophosphoglycerol + H+ + Hexadecanoate (n-C16:0) in the cytosol. Lysophospholipase L1 (2-acylglycerophosphoglycerol, n-C16:0), encoded by g.31988.CDS.1707.
- 1-Acyl-sn-glycero-3-phosphoglycerol (n-C16:1) + H2O -> Glycerophosphoglycerol + H+ + Hexadecenoate (n-C16:1) in the cytosol. Lysophospholipase L1 (2-acylglycerophosphoglycerol, n-C16:1), encoded by g.31988.CDS.1707.
- 1-Acyl-sn-glycero-3-phosphoglycerol (n-C18:0) + H2O -> Glycerophosphoglycerol + H+ + octadecanoate (n-C18:0) in the cytosol. Lysophospholipase L1 (2-acylglycerophosphoglycerol, n-C18:0), encoded by g.31988.CDS.1707.
- 1-Acyl-sn-glycero-3-phosphoglycerol (n-C18:1) + H2O -> Glycerophosphoglycerol + H+ + octadecenoate (n-C18:1) in the cytosol. Lysophospholipase L1 (2-acylglycerophosphoglycerol, n-C18:1), encoded by g.31988.CDS.1707.
- 2-dodecanoyl-sn-glycerol 3-phosphate + H2O -> laurate + Glycerol 3-phosphate + 2 H+ in the cytosol. Lysophospholipase L2 (2-acylglycerophosphotidate, n-C12:0) (EC 3.1.1.5), encoded by g.31988.CDS.1707.
- 2-tetradecanoyl-sn-glycerol 3-phosphate + H2O -> Glycerol 3-phosphate + 2 H+ + tetradecanoate (n-C14:0) in the cytosol. Lysophospholipase L2 (2-acylglycerophosphotidate, n-C14:0) (EC 3.1.1.5), encoded by g.31988.CDS.1707.
- 2-tetradec-7-enoyl-sn-glycerol 3-phosphate + H2O -> Glycerol 3-phosphate + 2 H+ + tetradecenoate (n-C14:1) in the cytosol. Lysophospholipase L2 (2-acylglycerophosphotidate, n-C14:1) (EC 3.1.1.5), encoded by g.31988.CDS.1707.
- 2-hexadecanoyl-sn-glycerol 3-phosphate + H2O -> Glycerol 3-phosphate + 2 H+ + Hexadecanoate (n-C16:0) in the cytosol. Lysophospholipase L2 (2-acylglycerophosphotidate, n-C16:0) (EC 3.1.1.5), encoded by g.31988.CDS.1707.
- 2-hexadec-9-enoyl-sn-glycerol 3-phosphate + H2O -> Glycerol 3-phosphate + 2 H+ + Hexadecenoate (n-C16:1) in the cytosol. Lysophospholipase L2 (2-acylglycerophosphotidate, n-C16:1), encoded by g.31988.CDS.1707.
- 2-octadecanoyl-sn-glycerol 3-phosphate + H2O -> Glycerol 3-phosphate + 2 H+ + octadecanoate (n-C18:0) in the cytosol. Lysophospholipase L2 (2-acylglycerophosphotidate, n-C18:0) (EC 3.1.1.5), encoded by g.31988.CDS.1707.
- 2-octadec-11-enoyl-sn-glycerol 3-phosphate + H2O -> Glycerol 3-phosphate + 2 H+ + octadecenoate (n-C18:1) in the cytosol. Lysophospholipase L2 (2-acylglycerophosphotidate, n-C18:1), encoded by g.31988.CDS.1707.
- 2-Acyl-sn-glycero-3-phosphoethanolamine (n-C12:0) + H2O -> laurate + sn-Glycero-3-phosphoethanolamine + H+ in the cytosol. Lysophospholipase L2 (2-acylglycerophosphoethanolamine, n-C12:0), encoded by g.31988.CDS.1707.
- 2-Acyl-sn-glycero-3-phosphoethanolamine (n-C14:0) + H2O -> sn-Glycero-3-phosphoethanolamine + H+ + tetradecanoate (n-C14:0) in the cytosol. Lysophospholipase L2 (2-acylglycerophosphoethanolamine, n-C14:0), encoded by g.31988.CDS.1707.
- 2-Acyl-sn-glycero-3-phosphoethanolamine (n-C14:1) + H2O -> sn-Glycero-3-phosphoethanolamine + H+ + tetradecenoate (n-C14:1) in the cytosol. Lysophospholipase L2 (2-acylglycerophosphoethanolamine, n-C14:1), encoded by g.31988.CDS.1707.
- 2-Acyl-sn-glycero-3-phosphoethanolamine (n-C16:0) + H2O -> sn-Glycero-3-phosphoethanolamine + H+ + Hexadecanoate (n-C16:0) in the cytosol. Lysophospholipase L2 (2-acylglycerophosphoethanolamine, n-C16:0) (EC 3.1.1.5), encoded by g.31988.CDS.1707.
- 2-Acyl-sn-glycero-3-phosphoethanolamine (n-C16:1) + H2O -> sn-Glycero-3-phosphoethanolamine + H+ + Hexadecenoate (n-C16:1) in the cytosol. Lysophospholipase L2 (2-acylglycerophosphoethanolamine, n-C16:1), encoded by g.31988.CDS.1707.
- 2-Acyl-sn-glycero-3-phosphoethanolamine (n-C18:0) + H2O -> sn-Glycero-3-phosphoethanolamine + H+ + octadecanoate (n-C18:0) in the cytosol. Lysophospholipase L2 (2-acylglycerophosphoethanolamine, n-C18:0) (EC 3.1.1.5), encoded by g.31988.CDS.1707.
- 2-Acyl-sn-glycero-3-phosphoethanolamine (n-C18:1) + H2O -> sn-Glycero-3-phosphoethanolamine + H+ + octadecenoate (n-C18:1) in the cytosol. Lysophospholipase L2 (2-acylglycerophosphoethanolamine, n-C18:1), encoded by g.31988.CDS.1707.
- 2-Acyl-sn-glycero-3-phosphoglycerol (n-C12:0) + H2O -> laurate + Glycerophosphoglycerol + H+ in the cytosol. Lysophospholipase L2 (2-acylglycerophosphoglycerol, n-C12:0), encoded by g.31988.CDS.1707.
- 2-Acyl-sn-glycero-3-phosphoglycerol (n-C14:0) + H2O -> Glycerophosphoglycerol + H+ + tetradecanoate (n-C14:0) in the cytosol. Lysophospholipase L2 (2-acylglycerophosphoglycerol, n-C14:0), encoded by g.31988.CDS.1707.
- 2-Acyl-sn-glycero-3-phosphoglycerol (n-C14:1) + H2O -> Glycerophosphoglycerol + H+ + tetradecenoate (n-C14:1) in the cytosol. Lysophospholipase L2 (2-acylglycerophosphoglycerol, n-C14:1), encoded by g.31988.CDS.1707.
- 2-Acyl-sn-glycero-3-phosphoglycerol (n-C16:0) + H2O -> Glycerophosphoglycerol + H+ + Hexadecanoate (n-C16:0) in the cytosol. Lysophospholipase L2 (2-acylglycerophosphoglycerol, n-C16:0), encoded by g.31988.CDS.1707.
- 2-Acyl-sn-glycero-3-phosphoglycerol (n-C16:1) + H2O -> Glycerophosphoglycerol + H+ + Hexadecenoate (n-C16:1) in the cytosol. Lysophospholipase L2 (2-acylglycerophosphoglycerol, n-C16:1), encoded by g.31988.CDS.1707.
- 2-Acyl-sn-glycero-3-phosphoglycerol (n-C18:0) + H2O -> Glycerophosphoglycerol + H+ + octadecanoate (n-C18:0) in the cytosol. Lysophospholipase L2 (2-acylglycerophosphoglycerol, n-C18:0), encoded by g.31988.CDS.1707.
- 2-Acyl-sn-glycero-3-phosphoglycerol (n-C18:1) + H2O -> Glycerophosphoglycerol + H+ + octadecenoate (n-C18:1) in the cytosol. Lysophospholipase L2 (2-acylglycerophosphoglycerol, n-C18:1), encoded by g.31988.CDS.1707.
- CTP + O-phosphonatoethanaminium(1-) + H+ -> CDP-ethanolamine(1-) + Diphosphate in the cytosol. Phosphoethanolamine Cytidyltransferase (EC 2.7.7.14), encoded by g.31988.CDS.2463.